One subsystem of AGORA2 Moraxella catarrhalis RH4, a genome-scale metabolic model of Moraxella catarrhalis RH4, version 2.01: 3 reactions and 3 genes.
Reactions are grouped by the subsystem they have in other AGORA2 strains.

1. 2-dehydro-3-deoxy-6-phosphogalactonate aldolase, EC 4.1.2.21
   2-Dehydro-3-deoxy-D-galactonate 6-phosphate <=> Glyceraldehyde 3-phosphate + Pyruvate  (cytoplasm)
   Genes: g.3162.peg.1713
   MetaNetX MNXR55208

2. UTP-Glucose-1-Phosphate Uridylyltransferase, EC 2.7.7.9
   D-Glucose 1-phosphate + proton + UTP <=> Diphosphate + UDPglucose  (cytoplasm)
   Genes: g.3162.peg.111
   MetaNetX MNXR69105

3. UDPglucose 4-Epimerase, EC 5.1.3.2
   UDPglucose <=> UDP-D-galactose(2-)  (cytoplasm)
   Genes: g.3162.peg.851
   KEGG R00291; MetaNetX MNXR105057

Genes: g.3162.peg.1713, g.3162.peg.111, g.3162.peg.851

Subsystem: Galactose metabolism